Transport in Komagataella phaffii GS115 (part 24 of 31)
Subsystem of pcSecPichia (edkerk/pcSecYeastSpecies), a genome-scale metabolic model of Komagataella phaffii GS115. It holds 6203 reactions and 186 genes.
The model file names no subsystems; reactions are grouped by the subsystem or pathway that their identifiers have in BiGG, VMH, KEGG or MetaCyc, so a group may be only a fragment of its pathway.

- PAS_chr4_0439_OG_M1_COP_coated [endoplasmic reticulum] => PAS_chr4_0439_OG_M1_COP_coated [cytoplasm]. PAS_chr4_0439_OG_M1_COPII_common_ERGLA_Sec12p_Sar1p_Sec23p_Sec24p_Erv29p COPII formation, no gene assigned.
- H2O [cytoplasm] + GTP [cytoplasm] + PAS_chr4_0439_OG_M1_COP_coated [cytoplasm] => H+ [cytoplasm] + Phosphate [cytoplasm] + GDP [cytoplasm] + PAS_chr4_0439_OG_M1 [Golgi]. PAS_chr4_0439_OG_M1_COPII_common_ERGLA_Ypt1p_Uso1p_bug1p_Bet3p_Bet5p_Trs20p_Trs23p_Trs31p_Trs33p COPII fusion, no gene assigned.
- H2O [cytoplasm] + GTP [cytoplasm] + PAS_chr4_0439_OG_M1_GOG_G1_mature [Golgi] => H+ [cytoplasm] + Phosphate [cytoplasm] + GDP [cytoplasm] + PAS_chr4_0439_folding [cell envelope]. PAS chr4 0439 OG M1 GOG G1 mature LDSV Arf1p Sec3p Sec5p Sec6p Sec8p Sec10p Sec15p Exo70p Exo84p Sec4p Chc1p Clc1p, no gene assigned.
- PAS_chr4_0439_folding [cell envelope] => UREAt_no_4_fwd_complex [cytoplasm]. UREAt_no_4_fwd_complex_formation, no gene assigned.
- PAS_chr4_0449_peptide [cytoplasm] => PAS_chr4_0449_peptide [mitochondrion]. Importing PAS_chr4_0449 into m, no gene assigned.
- PAS_chr4_0449_subunit [mitochondrion] => PAS_chr4_0449_subunit [cytoplasm]. export PAS_chr4_0449 subunit from m, no gene assigned.
- H2O [cytoplasm] + PAS_chr4_0450_translocate_3 [cytoplasm] => PAS_chr4_0450 [endoplasmic reticulum] + PAS_chr4_0450_sp [endoplasmic reticulum]. PAS_chr4_0450 Signal peptidase, no gene assigned.
- PAS_chr4_0450_sp [endoplasmic reticulum] => PAS_chr4_0450_sp [cytoplasm]. PAS_chr4_0450_export sp to cytosol, no gene assigned.
- 8 Ubiquitin_for_Transfer [cytoplasm] + PAS_chr4_0450_M9_misf_G5 [endoplasmic reticulum] => 8 Ubiquitin [cytoplasm] + PAS_chr4_0450_M9_misf_G6 [cytoplasm]. PAS chr4 0450 M9 ERADM sec Sbh1p Sss1p Ssh1p Cdc48p Ubx2p Ufd1p Npl4p complex, no gene assigned.
- PAS_chr4_0450_M9_misf_G6 [cytoplasm] => 2 N-Acetyl-D-glucosamine 1-phosphate [cytoplasm] + 7 D-Mannose [endoplasmic reticulum] + PAS_chr4_0450_misfolding [cytoplasm]. PAS chr4 0450 M9 ERAD sec Dsk2p Rad23p Png1p Uba1p complex, no gene assigned.
- PAS_chr4_0450_M8_COP_coated [endoplasmic reticulum] => PAS_chr4_0450_M8_COP_coated [cytoplasm]. PAS_chr4_0450_M8_COPII_common_ERGLA_Sec12p_Sar1p_Sec23p_Sec24p_Erv29p COPII formation, no gene assigned.
- H2O [cytoplasm] + GTP [cytoplasm] + PAS_chr4_0450_M8_COP_coated [cytoplasm] => H+ [cytoplasm] + Phosphate [cytoplasm] + GDP [cytoplasm] + PAS_chr4_0450_M8 [Golgi]. PAS_chr4_0450_M8_COPII_common_ERGLA_Ypt1p_Uso1p_bug1p_Bet3p_Bet5p_Trs20p_Trs23p_Trs31p_Trs33p COPII fusion, no gene assigned.
- 2 H2O [cytoplasm] + 2 GTP [cytoplasm] + PAS_chr4_0450_M8_GNG_G4_mature [Golgi] => 2 H+ [cytoplasm] + 2 Phosphate [cytoplasm] + 2 GDP [cytoplasm] + PAS_chr4_0450_M8_GNG_G4_mature_COPI_G1 [cytoplasm]. PAS chr4 0450 M8 GNG G4 mature GLER COPI formation Arf1p Gea2p Rer1p Erd2p Cop1p Sec26p Sec27p Sec21p Ret2p Sec28p Ret3p, no gene assigned.
- PAS_chr4_0450_M8_GNG_G4_mature_COPI_G1 [cytoplasm] => PAS_chr4_0450_mature [endoplasmic reticulum]. PAS chr4 0450 M8 GNG G4 mature GLER COPI uncoating and fission Rer1p Ret2p Cop1p Sec27p Sec21p Bet1p, no gene assigned.
- PAS_chr4_0450_mature [endoplasmic reticulum] => PAS_chr4_0450_folding [endoplasmic reticulum membrane]. PAS_chr4_0450_M8_GNG_G4_mature_GLER3_final demand, no gene assigned.
- PAS_chr4_0450_folding [endoplasmic reticulum membrane] => BMTer_no_12_fwd_complex [cytoplasm]. BMTer_no_12_fwd_complex_formation, no gene assigned.
- PAS_chr4_0450_folding [endoplasmic reticulum membrane] => GPIMTer_no_11_fwd_complex [cytoplasm]. GPIMTer_no_11_fwd_complex_formation, no gene assigned.
- PAS_chr4_0450_folding [endoplasmic reticulum membrane] => H5MTer_no_11_fwd_complex [cytoplasm]. H5MTer_no_11_fwd_complex_formation, no gene assigned.
- PAS_chr4_0450_folding [endoplasmic reticulum membrane] => H6MTer_no_12_fwd_complex [cytoplasm]. H6MTer_no_12_fwd_complex_formation, no gene assigned.
- PAS_chr4_0450_folding [endoplasmic reticulum membrane] => H6MTer_no_12_rvs_complex [cytoplasm]. H6MTer_no_12_rvs_complex_formation, no gene assigned.
- 16 H2O [cytoplasm] + 16 ATP [cytoplasm] + PAS_chr4_0451_translocate_3 [cytoplasm] => 16 H+ [cytoplasm] + 16 Phosphate [cytoplasm] + 16 ADP [cytoplasm] + PAS_chr4_0451 [endoplasmic reticulum]. PAS_chr4_0451_Post_translation_PSTA_sec_BIP_NEFS_complex, no gene assigned.
- H2O [cytoplasm] + PAS_chr4_0451_translocate_3 [cytoplasm] => PAS_chr4_0451 [endoplasmic reticulum] + PAS_chr4_0451_sp [endoplasmic reticulum]. PAS_chr4_0451_Signal peptidase, no gene assigned.
- PAS_chr4_0451_sp [endoplasmic reticulum] => PAS_chr4_0451_sp [cytoplasm]. PAS_chr4_0451_export sp to cytosol, no gene assigned.
- 8 Ubiquitin_for_Transfer [cytoplasm] + PAS_chr4_0451_M9_misf_G5 [endoplasmic reticulum] => 8 Ubiquitin [cytoplasm] + PAS_chr4_0451_M9_misf_G6 [cytoplasm]. PAS chr4 0451 M9 ERADM sec Sbh1p Sss1p Ssh1p Cdc48p Ubx2p Ufd1p Npl4p complex, no gene assigned.
- PAS_chr4_0451_M9_misf_G6 [cytoplasm] => 2 N-Acetyl-D-glucosamine 1-phosphate [cytoplasm] + 7 D-Mannose [endoplasmic reticulum] + PAS_chr4_0451_misfolding [cytoplasm]. PAS chr4 0451 M9 ERAD sec Dsk2p Rad23p Png1p Uba1p complex, no gene assigned.
- PAS_chr4_0451_M8_COP_coated [endoplasmic reticulum] => PAS_chr4_0451_M8_COP_coated [cytoplasm]. PAS_chr4_0451_M8_COPII_common_ERGLA_Sec12p_Sar1p_Sec23p_Sec24p_Erv29p COPII formation, no gene assigned.
- H2O [cytoplasm] + GTP [cytoplasm] + PAS_chr4_0451_M8_COP_coated [cytoplasm] => H+ [cytoplasm] + Phosphate [cytoplasm] + GDP [cytoplasm] + PAS_chr4_0451_M8 [Golgi]. PAS_chr4_0451_M8_COPII_common_ERGLA_Ypt1p_Uso1p_bug1p_Bet3p_Bet5p_Trs20p_Trs23p_Trs31p_Trs33p COPII fusion, no gene assigned.
- 2 H2O [cytoplasm] + 2 GTP [cytoplasm] + PAS_chr4_0451_M8_GNG_G4_mature [Golgi] => 2 H+ [cytoplasm] + 2 Phosphate [cytoplasm] + 2 GDP [cytoplasm] + PAS_chr4_0451_M8_GNG_G4_mature_COPI_G1 [cytoplasm]. PAS chr4 0451 M8 GNG G4 mature GLER COPI formation Arf1p Gea2p Rer1p Erd2p Cop1p Sec26p Sec27p Sec21p Ret2p Sec28p Ret3p, no gene assigned.
- PAS_chr4_0451_M8_GNG_G4_mature_COPI_G1 [cytoplasm] => PAS_chr4_0451_mature [endoplasmic reticulum]. PAS chr4 0451 M8 GNG G4 mature GLER COPI uncoating and fission Rer1p Ret2p Cop1p Sec27p Sec21p Bet1p, no gene assigned.
- PAS_chr4_0451_mature [endoplasmic reticulum] => PAS_chr4_0451_folding [endoplasmic reticulum membrane]. PAS_chr4_0451_M8_GNG_G4_mature_GLER3_final demand, no gene assigned.
- PAS_chr4_0451_folding [endoplasmic reticulum membrane] => BMTer_no_10_fwd_complex [cytoplasm]. BMTer_no_10_fwd_complex_formation, no gene assigned.
- PAS_chr4_0451_folding [endoplasmic reticulum membrane] => GPIMTer_no_9_fwd_complex [cytoplasm]. GPIMTer_no_9_fwd_complex_formation, no gene assigned.
- PAS_chr4_0451_folding [endoplasmic reticulum membrane] => H5MTer_no_9_fwd_complex [cytoplasm]. H5MTer_no_9_fwd_complex_formation, no gene assigned.
- PAS_chr4_0451_folding [endoplasmic reticulum membrane] => H6MTer_no_10_fwd_complex [cytoplasm]. H6MTer_no_10_fwd_complex_formation, no gene assigned.
- PAS_chr4_0451_folding [endoplasmic reticulum membrane] => H6MTer_no_10_rvs_complex [cytoplasm]. H6MTer_no_10_rvs_complex_formation, no gene assigned.
- 12 H2O [cytoplasm] + 12 ATP [cytoplasm] + PAS_chr4_0465_translocate_3 [cytoplasm] => 12 H+ [cytoplasm] + 12 Phosphate [cytoplasm] + 12 ADP [cytoplasm] + PAS_chr4_0465 [endoplasmic reticulum]. PAS_chr4_0465_Post_translation_PSTA_sec_BIP_NEFS_complex, no gene assigned.
- H2O [cytoplasm] + PAS_chr4_0465_translocate_3 [cytoplasm] => PAS_chr4_0465 [endoplasmic reticulum] + PAS_chr4_0465_sp [endoplasmic reticulum]. PAS_chr4_0465_Signal peptidase, no gene assigned.
- PAS_chr4_0465_sp [endoplasmic reticulum] => PAS_chr4_0465_sp [cytoplasm]. PAS_chr4_0465_export sp to cytosol, no gene assigned.
- 8 Ubiquitin_for_Transfer [cytoplasm] + PAS_chr4_0465_M9_misf_G5 [endoplasmic reticulum] => 8 Ubiquitin [cytoplasm] + PAS_chr4_0465_M9_misf_G6 [cytoplasm]. PAS chr4 0465 M9 ERADM sec Sbh1p Sss1p Ssh1p Cdc48p Ubx2p Ufd1p Npl4p complex, no gene assigned.
- PAS_chr4_0465_M9_misf_G6 [cytoplasm] => 4 N-Acetyl-D-glucosamine 1-phosphate [cytoplasm] + 14 D-Mannose [endoplasmic reticulum] + PAS_chr4_0465_misfolding [cytoplasm]. PAS chr4 0465 M9 ERAD sec Dsk2p Rad23p Png1p Uba1p complex, no gene assigned.
- PAS_chr4_0465_M8_COP_coated [endoplasmic reticulum] => PAS_chr4_0465_M8_COP_coated [cytoplasm]. PAS_chr4_0465_M8_COPII_common_ERGLA_Sec12p_Sar1p_Sec23p_Sec24p_Erv29p COPII formation, no gene assigned.
- H2O [cytoplasm] + GTP [cytoplasm] + PAS_chr4_0465_M8_COP_coated [cytoplasm] => H+ [cytoplasm] + Phosphate [cytoplasm] + GDP [cytoplasm] + PAS_chr4_0465_M8 [Golgi]. PAS_chr4_0465_M8_COPII_common_ERGLA_Ypt1p_Uso1p_bug1p_Bet3p_Bet5p_Trs20p_Trs23p_Trs31p_Trs33p COPII fusion, no gene assigned.
- 2 H2O [cytoplasm] + 2 GTP [cytoplasm] + PAS_chr4_0465_M8_GNG_G4_mature [Golgi] => 2 H+ [cytoplasm] + 2 Phosphate [cytoplasm] + 2 GDP [cytoplasm] + PAS_chr4_0465_M8_GNG_G4_mature_COPI_G1 [cytoplasm]. PAS chr4 0465 M8 GNG G4 mature GLER COPI formation Arf1p Gea2p Rer1p Erd2p Cop1p Sec26p Sec27p Sec21p Ret2p Sec28p Ret3p, no gene assigned.
- PAS_chr4_0465_M8_GNG_G4_mature_COPI_G1 [cytoplasm] => PAS_chr4_0465_mature [endoplasmic reticulum]. PAS chr4 0465 M8 GNG G4 mature GLER COPI uncoating and fission Rer1p Ret2p Cop1p Sec27p Sec21p Bet1p, no gene assigned.
- PAS_chr4_0465_mature [endoplasmic reticulum] => PAS_chr4_0465_folding [endoplasmic reticulum membrane]. PAS_chr4_0465_M8_GNG_G4_mature_GLER3_final demand, no gene assigned.
- PAS_chr4_0465_folding [endoplasmic reticulum membrane] => CER9MET16_no_1_fwd_complex [cytoplasm]. CER9MET16_no_1_fwd_complex_formation, no gene assigned.
- PAS_chr4_0465_folding [endoplasmic reticulum membrane] => CER9MET18_no_1_fwd_complex [cytoplasm]. CER9MET18_no_1_fwd_complex_formation, no gene assigned.
- 13 H2O [cytoplasm] + 13 ATP [cytoplasm] + PAS_chr4_0471_translocate_3 [cytoplasm] => 13 H+ [cytoplasm] + 13 Phosphate [cytoplasm] + 13 ADP [cytoplasm] + PAS_chr4_0471 [endoplasmic reticulum]. PAS_chr4_0471_Post_translation_PSTA_sec_BIP_NEFS_complex, no gene assigned.
- H2O [cytoplasm] + PAS_chr4_0471_translocate_3 [cytoplasm] => PAS_chr4_0471 [endoplasmic reticulum] + PAS_chr4_0471_sp [endoplasmic reticulum]. PAS_chr4_0471_Signal peptidase, no gene assigned.
- PAS_chr4_0471_sp [endoplasmic reticulum] => PAS_chr4_0471_sp [cytoplasm]. PAS_chr4_0471_export sp to cytosol, no gene assigned.
- 8 Ubiquitin_for_Transfer [cytoplasm] + PAS_chr4_0471_M9_misf_G5 [endoplasmic reticulum] => 8 Ubiquitin [cytoplasm] + PAS_chr4_0471_M9_misf_G6 [cytoplasm]. PAS chr4 0471 M9 ERADM sec Sbh1p Sss1p Ssh1p Cdc48p Ubx2p Ufd1p Npl4p complex, no gene assigned.
- PAS_chr4_0471_M9_misf_G6 [cytoplasm] => 2 N-Acetyl-D-glucosamine 1-phosphate [cytoplasm] + 7 D-Mannose [endoplasmic reticulum] + PAS_chr4_0471_misfolding [cytoplasm]. PAS chr4 0471 M9 ERAD sec Dsk2p Rad23p Png1p Uba1p complex, no gene assigned.
- PAS_chr4_0471_M8_COP_coated [endoplasmic reticulum] => PAS_chr4_0471_M8_COP_coated [cytoplasm]. PAS_chr4_0471_M8_COPII_common_ERGLA_Sec12p_Sar1p_Sec23p_Sec24p_Erv29p COPII formation, no gene assigned.
- H2O [cytoplasm] + GTP [cytoplasm] + PAS_chr4_0471_M8_COP_coated [cytoplasm] => H+ [cytoplasm] + Phosphate [cytoplasm] + GDP [cytoplasm] + PAS_chr4_0471_M8 [Golgi]. PAS_chr4_0471_M8_COPII_common_ERGLA_Ypt1p_Uso1p_bug1p_Bet3p_Bet5p_Trs20p_Trs23p_Trs31p_Trs33p COPII fusion, no gene assigned.
- 2 H2O [cytoplasm] + 2 GTP [cytoplasm] + PAS_chr4_0471_M8_GNG_G4_mature [Golgi] => 2 H+ [cytoplasm] + 2 Phosphate [cytoplasm] + 2 GDP [cytoplasm] + PAS_chr4_0471_M8_GNG_G4_mature_COPI_G1 [cytoplasm]. PAS chr4 0471 M8 GNG G4 mature GLER COPI formation Arf1p Gea2p Rer1p Erd2p Cop1p Sec26p Sec27p Sec21p Ret2p Sec28p Ret3p, no gene assigned.
- PAS_chr4_0471_M8_GNG_G4_mature_COPI_G1 [cytoplasm] => PAS_chr4_0471_mature [endoplasmic reticulum]. PAS chr4 0471 M8 GNG G4 mature GLER COPI uncoating and fission Rer1p Ret2p Cop1p Sec27p Sec21p Bet1p, no gene assigned.
- PAS_chr4_0471_mature [endoplasmic reticulum] => PAS_chr4_0471_folding [endoplasmic reticulum membrane]. PAS_chr4_0471_M8_GNG_G4_mature_GLER3_final demand, no gene assigned.
- PAS_chr4_0471_folding [endoplasmic reticulum membrane] => BMTer_no_9_fwd_complex [cytoplasm]. BMTer_no_9_fwd_complex_formation, no gene assigned.
- PAS_chr4_0471_folding [endoplasmic reticulum membrane] => GPIMTer_no_8_fwd_complex [cytoplasm]. GPIMTer_no_8_fwd_complex_formation, no gene assigned.
- PAS_chr4_0471_folding [endoplasmic reticulum membrane] => H5MTer_no_8_fwd_complex [cytoplasm]. H5MTer_no_8_fwd_complex_formation, no gene assigned.
- PAS_chr4_0471_folding [endoplasmic reticulum membrane] => H6MTer_no_9_fwd_complex [cytoplasm]. H6MTer_no_9_fwd_complex_formation, no gene assigned.
- PAS_chr4_0471_folding [endoplasmic reticulum membrane] => H6MTer_no_9_rvs_complex [cytoplasm]. H6MTer_no_9_rvs_complex_formation, no gene assigned.
- PAS_chr4_0477_peptide [cytoplasm] => PAS_chr4_0477_peptide [mitochondrion]. Importing PAS_chr4_0477 into m, no gene assigned.
- PAS_chr4_0477_subunit [mitochondrion] => PAS_chr4_0477_subunit [cytoplasm]. export PAS_chr4_0477 subunit from m, no gene assigned.
- 7 H2O [cytoplasm] + 7 ATP [cytoplasm] + PAS_chr4_0488_translocate_3 [cytoplasm] => 7 H+ [cytoplasm] + 7 Phosphate [cytoplasm] + 7 ADP [cytoplasm] + PAS_chr4_0488 [endoplasmic reticulum]. PAS_chr4_0488_Post_translation_PSTA_sec_BIP_NEFS_complex, no gene assigned.
- H2O [cytoplasm] + PAS_chr4_0488_translocate_3 [cytoplasm] => PAS_chr4_0488 [endoplasmic reticulum] + PAS_chr4_0488_sp [endoplasmic reticulum]. PAS_chr4_0488_Signal peptidase, no gene assigned.
- PAS_chr4_0488_sp [endoplasmic reticulum] => PAS_chr4_0488_sp [cytoplasm]. PAS_chr4_0488_export sp to cytosol, no gene assigned.
- 8 Ubiquitin_for_Transfer [cytoplasm] + PAS_chr4_0488_M9_misf_G5 [endoplasmic reticulum] => 8 Ubiquitin [cytoplasm] + PAS_chr4_0488_M9_misf_G6 [cytoplasm]. PAS_chr4_0488_M9_Survaliancecplx formation of misfoled protein_Yos9p_Hrd1p_Hrd3p, no gene assigned.
- PAS_chr4_0488_M9_misf_G6 [cytoplasm] => 2 N-Acetyl-D-glucosamine 1-phosphate [cytoplasm] + 7 D-Mannose [endoplasmic reticulum] + PAS_chr4_0488_misfolding [cytoplasm]. PAS chr4 0488 M9 ERAD sec Dsk2p Rad23p Png1p Uba1p complex, no gene assigned.
- PAS_chr4_0488_M8_COP_coated [endoplasmic reticulum] => PAS_chr4_0488_M8_COP_coated [cytoplasm]. PAS_chr4_0488_M8_COPII_common_ERGLA_Sec12p_Sar1p_Sec23p_Sec24p_Erv29p COPII formation, no gene assigned.
- H2O [cytoplasm] + GTP [cytoplasm] + PAS_chr4_0488_M8_COP_coated [cytoplasm] => H+ [cytoplasm] + Phosphate [cytoplasm] + GDP [cytoplasm] + PAS_chr4_0488_M8 [Golgi]. PAS_chr4_0488_M8_COPII_common_ERGLA_Ypt1p_Uso1p_bug1p_Bet3p_Bet5p_Trs20p_Trs23p_Trs31p_Trs33p COPII fusion, no gene assigned.
- PAS_chr4_0488_M8_GNG_G4_mature [Golgi] => PAS_chr4_0488_folding [mitochondrion]. PAS chr4 0488 M8 GNG G4 mature transportFromGolgiToOthercompartment, no gene assigned.
- PAS_chr4_0488_folding [mitochondrion] => PIt5m_no_1_fwd_complex [cytoplasm]. PIt5m_no_1_fwd_complex_formation, no gene assigned.
- PAS_chr4_0488_folding [mitochondrion] => PIt5m_no_1_rvs_complex [cytoplasm]. PIt5m_no_1_rvs_complex_formation, no gene assigned.
- 16 H2O [cytoplasm] + 16 ATP [cytoplasm] + PAS_chr4_0508_translocate_3 [cytoplasm] => 16 H+ [cytoplasm] + 16 Phosphate [cytoplasm] + 16 ADP [cytoplasm] + PAS_chr4_0508 [endoplasmic reticulum]. PAS_chr4_0508_Post_translation_PSTA_sec_BIP_NEFS_complex, no gene assigned.
- H2O [cytoplasm] + PAS_chr4_0508_translocate_3 [cytoplasm] => PAS_chr4_0508 [endoplasmic reticulum] + PAS_chr4_0508_sp [endoplasmic reticulum]. PAS_chr4_0508_Signal peptidase, no gene assigned.
- PAS_chr4_0508_sp [endoplasmic reticulum] => PAS_chr4_0508_sp [cytoplasm]. PAS_chr4_0508_export sp to cytosol, no gene assigned.
- 8 Ubiquitin_for_Transfer [cytoplasm] + PAS_chr4_0508_M9_misf_G5 [endoplasmic reticulum] => 8 Ubiquitin [cytoplasm] + PAS_chr4_0508_M9_misf_G6 [cytoplasm]. PAS_chr4_0508_M9_Survaliancecplx formation of misfoled protein_Yos9p_Hrd1p_Hrd3p, no gene assigned.
- PAS_chr4_0508_M9_misf_G6 [cytoplasm] => 12 N-Acetyl-D-glucosamine 1-phosphate [cytoplasm] + 42 D-Mannose [endoplasmic reticulum] + PAS_chr4_0508_misfolding [cytoplasm]. PAS chr4 0508 M9 ERAD sec Dsk2p Rad23p Png1p Uba1p complex, no gene assigned.
- PAS_chr4_0508_M8_COP_coated [endoplasmic reticulum] => PAS_chr4_0508_M8_COP_coated [cytoplasm]. PAS_chr4_0508_M8_COPII_common_ERGLA_Sec12p_Sar1p_Sec23p_Sec24p_Erv29p COPII formation, no gene assigned.
- H2O [cytoplasm] + GTP [cytoplasm] + PAS_chr4_0508_M8_COP_coated [cytoplasm] => H+ [cytoplasm] + Phosphate [cytoplasm] + GDP [cytoplasm] + PAS_chr4_0508_M8 [Golgi]. PAS_chr4_0508_M8_COPII_common_ERGLA_Ypt1p_Uso1p_bug1p_Bet3p_Bet5p_Trs20p_Trs23p_Trs31p_Trs33p COPII fusion, no gene assigned.
- H2O [cytoplasm] + GTP [cytoplasm] + PAS_chr4_0508_M8_GNG_G4_mature [Golgi] => H+ [cytoplasm] + Phosphate [cytoplasm] + GDP [cytoplasm] + PAS_chr4_0508_folding [cell envelope]. PAS chr4 0508 M8 GNG G4 mature LDSV Arf1p Sec3p Sec5p Sec6p Sec8p Sec10p Sec15p Exo70p Exo84p Sec4p Chc1p Clc1p, no gene assigned.
- PAS_chr4_0508_folding [cell envelope] => 16GS_no_1_fwd_complex [cytoplasm]. 16GS_no_1_fwd_complex_formation, no gene assigned.
- PAS_chr4_0511_peptide [cytoplasm] => PAS_chr4_0511_peptide [mitochondrion]. Importing PAS_chr4_0511 into m, no gene assigned.
- PAS_chr4_0511_subunit [mitochondrion] => PAS_chr4_0511_subunit [cytoplasm]. export PAS_chr4_0511 subunit from m, no gene assigned.
- 13 H2O [cytoplasm] + 13 ATP [cytoplasm] + PAS_chr4_0514_translocate_3 [cytoplasm] => 13 H+ [cytoplasm] + 13 Phosphate [cytoplasm] + 13 ADP [cytoplasm] + PAS_chr4_0514 [endoplasmic reticulum]. PAS_chr4_0514_Post_translation_PSTA_sec_BIP_NEFS_complex, no gene assigned.
- H2O [cytoplasm] + PAS_chr4_0514_translocate_3 [cytoplasm] => PAS_chr4_0514 [endoplasmic reticulum] + PAS_chr4_0514_sp [endoplasmic reticulum]. PAS_chr4_0514_Signal peptidase, no gene assigned.
- PAS_chr4_0514_sp [endoplasmic reticulum] => PAS_chr4_0514_sp [cytoplasm]. PAS_chr4_0514_export sp to cytosol, no gene assigned.
- 8 Ubiquitin_for_Transfer [cytoplasm] + PAS_chr4_0514_M9_misf_G5 [endoplasmic reticulum] => 8 Ubiquitin [cytoplasm] + PAS_chr4_0514_M9_misf_G6 [cytoplasm]. PAS_chr4_0514_M9_Survaliancecplx formation of misfoled protein_Yos9p_Hrd1p_Hrd3p, no gene assigned.
- PAS_chr4_0514_M9_misf_G6 [cytoplasm] => 4 N-Acetyl-D-glucosamine 1-phosphate [cytoplasm] + 14 D-Mannose [endoplasmic reticulum] + PAS_chr4_0514_misfolding [cytoplasm]. PAS chr4 0514 M9 ERAD sec Dsk2p Rad23p Png1p Uba1p complex, no gene assigned.
- PAS_chr4_0514_M8_COP_coated [endoplasmic reticulum] => PAS_chr4_0514_M8_COP_coated [cytoplasm]. PAS_chr4_0514_M8_COPII_common_ERGLA_Sec12p_Sar1p_Sec23p_Sec24p_Erv29p COPII formation, no gene assigned.
- H2O [cytoplasm] + GTP [cytoplasm] + PAS_chr4_0514_M8_COP_coated [cytoplasm] => H+ [cytoplasm] + Phosphate [cytoplasm] + GDP [cytoplasm] + PAS_chr4_0514_M8 [Golgi]. PAS_chr4_0514_M8_COPII_common_ERGLA_Ypt1p_Uso1p_bug1p_Bet3p_Bet5p_Trs20p_Trs23p_Trs31p_Trs33p COPII fusion, no gene assigned.
- H2O [cytoplasm] + GTP [cytoplasm] + PAS_chr4_0514_M8_GNG_G4_mature [Golgi] => H+ [cytoplasm] + Phosphate [cytoplasm] + GDP [cytoplasm] + PAS_chr4_0514_folding [cell envelope]. PAS chr4 0514 M8 GNG G4 mature LDSV Arf1p Sec3p Sec5p Sec6p Sec8p Sec10p Sec15p Exo70p Exo84p Sec4p Chc1p Clc1p, no gene assigned.
- PAS_chr4_0514_folding [cell envelope] => ADEt2_no_2_fwd_complex [cytoplasm]. ADEt2_no_2_fwd_complex_formation, no gene assigned.
- PAS_chr4_0514_folding [cell envelope] => CSNt2_no_2_fwd_complex [cytoplasm]. CSNt2_no_2_fwd_complex_formation, no gene assigned.
- PAS_chr4_0514_folding [cell envelope] => GUAt2r_no_2_fwd_complex [cytoplasm]. GUAt2r_no_2_fwd_complex_formation, no gene assigned.
- PAS_chr4_0514_folding [cell envelope] => GUAt2r_no_2_rvs_complex [cytoplasm]. GUAt2r_no_2_rvs_complex_formation, no gene assigned.
- PAS_chr4_0535_peptide [cytoplasm] => PAS_chr4_0535_peptide [mitochondrion]. Importing PAS_chr4_0535 into m, no gene assigned.
- PAS_chr4_0535_subunit [mitochondrion] => PAS_chr4_0535_subunit [cytoplasm]. export PAS_chr4_0535 subunit from m, no gene assigned.
- H2O [cytoplasm] + PAS_chr4_0544_translocate_3 [cytoplasm] => PAS_chr4_0544 [endoplasmic reticulum] + PAS_chr4_0544_sp [endoplasmic reticulum]. PAS_chr4_0544 Signal peptidase, no gene assigned.
- PAS_chr4_0544_sp [endoplasmic reticulum] => PAS_chr4_0544_sp [cytoplasm]. PAS_chr4_0544_export sp to cytosol, no gene assigned.
- 8 Ubiquitin_for_Transfer [cytoplasm] + PAS_chr4_0544_M9_misf_G5 [endoplasmic reticulum] => 8 Ubiquitin [cytoplasm] + PAS_chr4_0544_M9_misf_G6 [cytoplasm]. PAS chr4 0544 M9 ERADM sec Sbh1p Sss1p Ssh1p Cdc48p Ubx2p Ufd1p Npl4p complex, no gene assigned.
- PAS_chr4_0544_M9_misf_G6 [cytoplasm] => 2 N-Acetyl-D-glucosamine 1-phosphate [cytoplasm] + 7 D-Mannose [endoplasmic reticulum] + PAS_chr4_0544_misfolding [cytoplasm]. PAS chr4 0544 M9 ERAD sec Dsk2p Rad23p Png1p Uba1p complex, no gene assigned.
- PAS_chr4_0544_M8_COP_coated [endoplasmic reticulum] => PAS_chr4_0544_M8_COP_coated [cytoplasm]. PAS_chr4_0544_M8_COPII_common_ERGLA_Sec12p_Sar1p_Sec23p_Sec24p_Erv29p COPII formation, no gene assigned.
- H2O [cytoplasm] + GTP [cytoplasm] + PAS_chr4_0544_M8_COP_coated [cytoplasm] => H+ [cytoplasm] + Phosphate [cytoplasm] + GDP [cytoplasm] + PAS_chr4_0544_M8 [Golgi]. PAS_chr4_0544_M8_COPII_common_ERGLA_Ypt1p_Uso1p_bug1p_Bet3p_Bet5p_Trs20p_Trs23p_Trs31p_Trs33p COPII fusion, no gene assigned.
- 2 H2O [cytoplasm] + 2 GTP [cytoplasm] + PAS_chr4_0544_M8_GNG_G4_mature [Golgi] => 2 H+ [cytoplasm] + 2 Phosphate [cytoplasm] + 2 GDP [cytoplasm] + PAS_chr4_0544_M8_GNG_G4_mature_COPI_G1 [cytoplasm]. PAS chr4 0544 M8 GNG G4 mature GLER COPI formation Arf1p Gea2p Rer1p Erd2p Cop1p Sec26p Sec27p Sec21p Ret2p Sec28p Ret3p, no gene assigned.
- PAS_chr4_0544_M8_GNG_G4_mature_COPI_G1 [cytoplasm] => PAS_chr4_0544_mature [endoplasmic reticulum]. PAS chr4 0544 M8 GNG G4 mature GLER COPI uncoating and fission Rer1p Ret2p Cop1p Sec27p Sec21p Bet1p, no gene assigned.
- PAS_chr4_0544_mature [endoplasmic reticulum] => PAS_chr4_0544_folding [endoplasmic reticulum membrane]. PAS_chr4_0544_M8_GNG_G4_mature_GLER3_final demand, no gene assigned.
- PAS_chr4_0544_folding [endoplasmic reticulum membrane] => DOLPMT3_no_1_fwd_complex [cytoplasm]. DOLPMT3_no_1_fwd_complex_formation, no gene assigned.
- 14 H2O [cytoplasm] + 14 ATP [cytoplasm] + PAS_chr4_0579_translocate_3 [cytoplasm] => 14 H+ [cytoplasm] + 14 Phosphate [cytoplasm] + 14 ADP [cytoplasm] + PAS_chr4_0579 [endoplasmic reticulum]. PAS_chr4_0579_Post_translation_PSTA_sec_BIP_NEFS_complex, no gene assigned.
- H2O [cytoplasm] + PAS_chr4_0579_translocate_3 [cytoplasm] => PAS_chr4_0579 [endoplasmic reticulum] + PAS_chr4_0579_sp [endoplasmic reticulum]. PAS_chr4_0579_Signal peptidase, no gene assigned.
- PAS_chr4_0579_sp [endoplasmic reticulum] => PAS_chr4_0579_sp [cytoplasm]. PAS_chr4_0579_export sp to cytosol, no gene assigned.
- 8 Ubiquitin_for_Transfer [cytoplasm] + PAS_chr4_0579_M9_misf_G5 [endoplasmic reticulum] => 8 Ubiquitin [cytoplasm] + PAS_chr4_0579_M9_misf_G6 [cytoplasm]. PAS_chr4_0579_M9_Survaliancecplx formation of misfoled protein_Yos9p_Hrd1p_Hrd3p, no gene assigned.
- PAS_chr4_0579_M9_misf_G6 [cytoplasm] => 2 N-Acetyl-D-glucosamine 1-phosphate [cytoplasm] + 7 D-Mannose [endoplasmic reticulum] + PAS_chr4_0579_misfolding [cytoplasm]. PAS chr4 0579 M9 ERAD sec Dsk2p Rad23p Png1p Uba1p complex, no gene assigned.
- PAS_chr4_0579_M8_COP_coated [endoplasmic reticulum] => PAS_chr4_0579_M8_COP_coated [cytoplasm]. PAS_chr4_0579_M8_COPII_common_ERGLA_Sec12p_Sar1p_Sec23p_Sec24p_Erv29p COPII formation, no gene assigned.
- H2O [cytoplasm] + GTP [cytoplasm] + PAS_chr4_0579_M8_COP_coated [cytoplasm] => H+ [cytoplasm] + Phosphate [cytoplasm] + GDP [cytoplasm] + PAS_chr4_0579_M8 [Golgi]. PAS_chr4_0579_M8_COPII_common_ERGLA_Ypt1p_Uso1p_Bet3p_Bet5p_Trs20p_Trs23p_Trs31p_Trs33p COPII fusion, no gene assigned.
- 2 H2O [cytoplasm] + 2 GTP [cytoplasm] + PAS_chr4_0579_M8_GNG_G4_mature [Golgi] => 2 H+ [cytoplasm] + 2 Phosphate [cytoplasm] + 2 GDP [cytoplasm] + PAS_chr4_0579_M8_GNG_G4_mature_COPI_G1 [cytoplasm]. PAS chr4 0579 M8 GNG G4 mature GLER COPI formation Arf1p Gea2p Rer1p Erd2p Cop1p Sec26p Sec27p Sec21p Ret2p Sec28p Ret3p, no gene assigned.
- PAS_chr4_0579_M8_GNG_G4_mature_COPI_G1 [cytoplasm] => PAS_chr4_0579_mature [endoplasmic reticulum]. PAS chr4 0579 M8 GNG G4 mature GLER COPI uncoating and fission Rer1p Ret2p Cop1p Sec27p Sec21p Bet1p, no gene assigned.
- PAS_chr4_0580_peptide [cytoplasm] => PAS_chr4_0580_peptide [mitochondrion]. Importing PAS_chr4_0580 into m, no gene assigned.
- PAS_chr4_0580_subunit [mitochondrion] => PAS_chr4_0580_subunit [cytoplasm]. export PAS_chr4_0580 subunit from m, no gene assigned.
- PAS_chr4_0587_peptide [cytoplasm] => PAS_chr4_0587_peptide [mitochondrion]. Importing PAS_chr4_0587 into m, no gene assigned.
- PAS_chr4_0587_subunit [mitochondrion] => PAS_chr4_0587_subunit [cytoplasm]. export PAS_chr4_0587 subunit from m, no gene assigned.
- PAS_chr4_0592_peptide [cytoplasm] => PAS_chr4_0592_peptide [mitochondrion]. Importing PAS_chr4_0592 into m, no gene assigned.
- PAS_chr4_0592_subunit [mitochondrion] => PAS_chr4_0592_subunit [cytoplasm]. export PAS_chr4_0592 subunit from m, no gene assigned.
- 14 H2O [cytoplasm] + 14 ATP [cytoplasm] + PAS_chr4_0598_translocate_3 [cytoplasm] => 14 H+ [cytoplasm] + 14 Phosphate [cytoplasm] + 14 ADP [cytoplasm] + PAS_chr4_0598 [endoplasmic reticulum]. PAS_chr4_0598_Post_translation_PSTA_sec_BIP_NEFS_complex, no gene assigned.
- H2O [cytoplasm] + PAS_chr4_0598_translocate_3 [cytoplasm] => PAS_chr4_0598 [endoplasmic reticulum] + PAS_chr4_0598_sp [endoplasmic reticulum]. PAS_chr4_0598_Signal peptidase, no gene assigned.
- PAS_chr4_0598_sp [endoplasmic reticulum] => PAS_chr4_0598_sp [cytoplasm]. PAS_chr4_0598_export sp to cytosol, no gene assigned.
- 8 Ubiquitin_for_Transfer [cytoplasm] + PAS_chr4_0598_misf_G5 [endoplasmic reticulum] => 8 Ubiquitin [cytoplasm] + PAS_chr4_0598_misf_G6 [cytoplasm]. PAS_chr4_0598_Survaliancecplx formation of misfoled protein_Yos9p_Hrd1p_Hrd3p, no gene assigned.
- PAS_chr4_0598_COP_coated [endoplasmic reticulum] => PAS_chr4_0598_COP_coated [cytoplasm]. PAS_chr4_0598_COPII_common_ERGLA_Sec12p_Sar1p_Sec23p_Sec24p_Erv29p COPII formation, no gene assigned.
- H2O [cytoplasm] + GTP [cytoplasm] + PAS_chr4_0598_COP_coated [cytoplasm] => H+ [cytoplasm] + Phosphate [cytoplasm] + GDP [cytoplasm] + PAS_chr4_0598 [Golgi]. PAS_chr4_0598_COPII_common_ERGLA_Ypt1p_Uso1p_Bet3p_Bet5p_Trs20p_Trs23p_Trs31p_Trs33p COPII fusion, no gene assigned.
- 2 H2O [cytoplasm] + 2 GTP [cytoplasm] + PAS_chr4_0598_mature [Golgi] => 2 H+ [cytoplasm] + 2 Phosphate [cytoplasm] + 2 GDP [cytoplasm] + PAS_chr4_0598_mature_COPI_G1 [cytoplasm]. PAS chr4 0598 mature GLER COPI formation Arf1p Gea2p Rer1p Erd2p Cop1p Sec26p Sec27p Sec21p Ret2p Sec28p Ret3p, no gene assigned.
- PAS_chr4_0598_mature_COPI_G1 [cytoplasm] => PAS_chr4_0598_mature [endoplasmic reticulum]. PAS chr4 0598 mature GLER COPI uncoating and fission Rer1p Ret2p Cop1p Sec27p Sec21p Bet1p, no gene assigned.
- 8 H2O [cytoplasm] + 8 ATP [cytoplasm] + PAS_chr4_0610_translocate_3 [cytoplasm] => 8 H+ [cytoplasm] + 8 Phosphate [cytoplasm] + 8 ADP [cytoplasm] + PAS_chr4_0610 [endoplasmic reticulum]. PAS_chr4_0610_Post_translation_PSTA_sec_BIP_NEFS_complex, no gene assigned.
- H2O [cytoplasm] + PAS_chr4_0610_translocate_3 [cytoplasm] => PAS_chr4_0610 [endoplasmic reticulum] + PAS_chr4_0610_sp [endoplasmic reticulum]. PAS_chr4_0610_Signal peptidase, no gene assigned.
- PAS_chr4_0610_sp [endoplasmic reticulum] => PAS_chr4_0610_sp [cytoplasm]. PAS_chr4_0610_export sp to cytosol, no gene assigned.
- 8 Ubiquitin_for_Transfer [cytoplasm] + PAS_chr4_0610_GPI_G6_misf_G5 [endoplasmic reticulum] => 8 Ubiquitin [cytoplasm] + PAS_chr4_0610_GPI_G6_misf_G6 [cytoplasm]. PAS chr4 0610 GPI G6 ERADM sec Sbh1p Sss1p Ssh1p Cdc48p Ubx2p Ufd1p Npl4p complex, no gene assigned.
- PAS_chr4_0610_GPI_G6_GPI_G1_COP [endoplasmic reticulum] => PAS_chr4_0610_GPI_G6_GPI_G2_COP [cytoplasm]. PAS_chr4_0610_GPI_G6_COPII_GPI_ERGLB_Sec13p_Sec31p_Sec16p_Sed4p_Sec5p_Sec17p COPII formation, no gene assigned.
- H2O [cytoplasm] + GTP [cytoplasm] + PAS_chr4_0610_GPI_G6_GPI_G2_COP [cytoplasm] => H+ [cytoplasm] + Phosphate [cytoplasm] + GDP [cytoplasm] + PAS_chr4_0610_GPI_G6 [Golgi]. PAS_chr4_0610_GPI_G6_COPII_GPI_ERGLB_Ypt1p_Uso1p_Bet3p_Bet5p_Trs20p_Trs23p_Trs31p_Trs33p_complex COPII fusion, no gene assigned.
- 2 H2O [cytoplasm] + 2 GTP [cytoplasm] + PAS_chr4_0610_GPI_G6_mature [Golgi] => 2 H+ [cytoplasm] + 2 Phosphate [cytoplasm] + 2 GDP [cytoplasm] + PAS_chr4_0610_GPI_G6_mature_COPI_G1 [cytoplasm]. PAS chr4 0610 GPI G6 mature GLER COPI formation Arf1p Gea2p Rer1p Erd2p Cop1p Sec26p Sec27p Sec21p Ret2p Sec28p Ret3p, no gene assigned.
- PAS_chr4_0610_GPI_G6_mature_COPI_G1 [cytoplasm] => PAS_chr4_0610_mature [endoplasmic reticulum]. PAS chr4 0610 GPI G6 mature GLER COPI uncoating and fission Rer1p Ret2p Cop1p Sec27p Sec21p Bet1p, no gene assigned.
- PAS_chr4_0610_mature [endoplasmic reticulum] => PAS_chr4_0610_folding [endoplasmic reticulum membrane]. PAS_chr4_0610_GPI_G6_mature_GLER3_final demand, no gene assigned.
- 20 H2O [cytoplasm] + 20 ATP [cytoplasm] + PAS_chr4_0621_translocate_3 [cytoplasm] => 20 H+ [cytoplasm] + 20 Phosphate [cytoplasm] + 20 ADP [cytoplasm] + PAS_chr4_0621 [endoplasmic reticulum]. PAS_chr4_0621_Post_translation_PSTA_sec_BIP_NEFS_complex, no gene assigned.
- H2O [cytoplasm] + PAS_chr4_0621_translocate_3 [cytoplasm] => PAS_chr4_0621 [endoplasmic reticulum] + PAS_chr4_0621_sp [endoplasmic reticulum]. PAS_chr4_0621_Signal peptidase, no gene assigned.
- PAS_chr4_0621_sp [endoplasmic reticulum] => PAS_chr4_0621_sp [cytoplasm]. PAS_chr4_0621_export sp to cytosol, no gene assigned.
- 8 Ubiquitin_for_Transfer [cytoplasm] + PAS_chr4_0621_M9_misf_G5 [endoplasmic reticulum] => 8 Ubiquitin [cytoplasm] + PAS_chr4_0621_M9_misf_G6 [cytoplasm]. PAS_chr4_0621_M9_Survaliancecplx formation of misfoled protein_Yos9p_Hrd1p_Hrd3p, no gene assigned.
- PAS_chr4_0621_M9_misf_G6 [cytoplasm] => 6 N-Acetyl-D-glucosamine 1-phosphate [cytoplasm] + 21 D-Mannose [endoplasmic reticulum] + PAS_chr4_0621_misfolding [cytoplasm]. PAS chr4 0621 M9 ERAD sec Dsk2p Rad23p Png1p Uba1p complex, no gene assigned.
- PAS_chr4_0621_M8_COP_coated [endoplasmic reticulum] => PAS_chr4_0621_M8_COP_coated [cytoplasm]. PAS_chr4_0621_M8_COPII_common_ERGLA_Sec12p_Sar1p_Sec23p_Sec24p_Erv29p COPII formation, no gene assigned.
- H2O [cytoplasm] + GTP [cytoplasm] + PAS_chr4_0621_M8_COP_coated [cytoplasm] => H+ [cytoplasm] + Phosphate [cytoplasm] + GDP [cytoplasm] + PAS_chr4_0621_M8 [Golgi]. PAS_chr4_0621_M8_COPII_common_ERGLA_Ypt1p_Uso1p_Bet3p_Bet5p_Trs20p_Trs23p_Trs31p_Trs33p COPII fusion, no gene assigned.
- H2O [cytoplasm] + GTP [cytoplasm] + PAS_chr4_0621_M8_GNG_G4_mature [Golgi] => H+ [cytoplasm] + Phosphate [cytoplasm] + GDP [cytoplasm] + PAS_chr4_0621_M8_GNG_G4_mature [cell envelope]. PAS chr4 0621 M8 GNG G4 mature HDSVI Arf1p Pep12p Swa2p Chc1p Clc1p Apl4p Apl2p Apm1p Aps1p, no gene assigned.
- H2O [cytoplasm] + GTP [cytoplasm] + PAS_chr4_0621_M8_GNG_G4_mature [cell envelope] => H+ [cytoplasm] + Phosphate [cytoplasm] + GDP [cytoplasm] + PAS_chr4_0621_folding [extracellular]. PAS chr4 0621 M8 GNG G4 mature HDSVII Vps1p Chc1p Clc1p, no gene assigned.
- PAS_chr4_0621_folding [extracellular] => MAOX_no_2_fwd_complex [cytoplasm]. MAOX_no_2_fwd_complex_formation, no gene assigned.
- PAS_chr4_0621_folding [extracellular] => 13DAMPPO_no_2_fwd_complex [cytoplasm]. 13DAMPPO_no_2_fwd_complex_formation, no gene assigned.
- PAS_chr4_0621_folding [extracellular] => PAOX_no_2_fwd_complex [cytoplasm]. PAOX_no_2_fwd_complex_formation, no gene assigned.
- PAS_chr4_0645_peptide [cytoplasm] => PAS_chr4_0645_peptide [mitochondrion]. Importing PAS_chr4_0645 into m, no gene assigned.
- PAS_chr4_0645_subunit [mitochondrion] => PAS_chr4_0645_subunit [cytoplasm]. export PAS_chr4_0645 subunit from m, no gene assigned.
- 6 H2O [cytoplasm] + 6 ATP [cytoplasm] + PAS_chr4_0652_translocate_3 [cytoplasm] => 6 H+ [cytoplasm] + 6 Phosphate [cytoplasm] + 6 ADP [cytoplasm] + PAS_chr4_0652 [endoplasmic reticulum]. PAS_chr4_0652_Post_translation_PSTA_sec_BIP_NEFS_complex, no gene assigned.
- H2O [cytoplasm] + PAS_chr4_0652_translocate_3 [cytoplasm] => PAS_chr4_0652 [endoplasmic reticulum] + PAS_chr4_0652_sp [endoplasmic reticulum]. PAS_chr4_0652_Signal peptidase, no gene assigned.
- PAS_chr4_0652_sp [endoplasmic reticulum] => PAS_chr4_0652_sp [cytoplasm]. PAS_chr4_0652_export sp to cytosol, no gene assigned.
- 8 Ubiquitin_for_Transfer [cytoplasm] + PAS_chr4_0652_OG_M1_M9_misf_G5 [endoplasmic reticulum] => 8 Ubiquitin [cytoplasm] + PAS_chr4_0652_OG_M1_M9_misf_G6 [cytoplasm]. PAS chr4 0652 OG M1 M9 ERADM sec Sbh1p Sss1p Ssh1p Cdc48p Ubx2p Ufd1p Npl4p complex, no gene assigned.
- PAS_chr4_0652_OG_M1_M9_misf_G6 [cytoplasm] => 2 N-Acetyl-D-glucosamine 1-phosphate [cytoplasm] + 8 D-Mannose [endoplasmic reticulum] + PAS_chr4_0652_misfolding [cytoplasm]. PAS chr4 0652 OG M1 M9 ERAD sec Dsk2p Rad23p Png1p Uba1p complex, no gene assigned.
- PAS_chr4_0652_OG_M1_M8_COP_coated [endoplasmic reticulum] => PAS_chr4_0652_OG_M1_M8_COP_coated [cytoplasm]. PAS_chr4_0652_OG_M1_M8_COPII_common_ERGLA_Sec12p_Sar1p_Sec23p_Sec24p_Erv29p COPII formation, no gene assigned.
- H2O [cytoplasm] + GTP [cytoplasm] + PAS_chr4_0652_OG_M1_M8_COP_coated [cytoplasm] => H+ [cytoplasm] + Phosphate [cytoplasm] + GDP [cytoplasm] + PAS_chr4_0652_OG_M1_M8 [Golgi]. PAS_chr4_0652_OG_M1_M8_COPII_common_ERGLA_Ypt1p_Uso1p_bug1p_Bet3p_Bet5p_Trs20p_Trs23p_Trs31p_Trs33p COPII fusion, no gene assigned.
- 2 H2O [cytoplasm] + 2 GTP [cytoplasm] + PAS_chr4_0652_OG_M1_M8_GNG_G4_GOG_G1_mature [Golgi] => 2 H+ [cytoplasm] + 2 Phosphate [cytoplasm] + 2 GDP [cytoplasm] + PAS_chr4_0652_OG_M1_M8_GNG_G4_GOG_G1_mature_COPI_G1 [cytoplasm]. PAS chr4 0652 OG M1 M8 GNG G4 GOG G1 mature GLER COPI formation Arf1p Gea2p Rer1p Erd2p Cop1p Sec26p Sec27p Sec21p Ret2p Sec28p Ret3p, no gene assigned.
- PAS_chr4_0652_OG_M1_M8_GNG_G4_GOG_G1_mature_COPI_G1 [cytoplasm] => PAS_chr4_0652_mature [endoplasmic reticulum]. PAS chr4 0652 OG M1 M8 GNG G4 GOG G1 mature GLER COPI uncoating and fission Rer1p Ret2p Cop1p Sec27p Sec21p Bet1p, no gene assigned.
- PAS_chr4_0652_mature [endoplasmic reticulum] => PAS_chr4_0652_folding [endoplasmic reticulum membrane]. PAS_chr4_0652_OG_M1_M8_GNG_G4_GOG_G1_mature_GLER3_final demand, no gene assigned.
- PAS_chr4_0652_folding [endoplasmic reticulum membrane] => H6ET3er_no_2_fwd_complex [cytoplasm]. H6ET3er_no_2_fwd_complex_formation, no gene assigned.
- 32 H2O [cytoplasm] + 32 ATP [cytoplasm] + PAS_chr4_0662_translocate_3 [cytoplasm] => 32 H+ [cytoplasm] + 32 Phosphate [cytoplasm] + 32 ADP [cytoplasm] + PAS_chr4_0662 [endoplasmic reticulum]. PAS_chr4_0662_Post_translation_PSTA_sec_BIP_NEFS_complex, no gene assigned.
- H2O [cytoplasm] + PAS_chr4_0662_translocate_3 [cytoplasm] => PAS_chr4_0662 [endoplasmic reticulum] + PAS_chr4_0662_sp [endoplasmic reticulum]. PAS_chr4_0662_Signal peptidase, no gene assigned.
- PAS_chr4_0662_sp [endoplasmic reticulum] => PAS_chr4_0662_sp [cytoplasm]. PAS_chr4_0662_export sp to cytosol, no gene assigned.
- 8 Ubiquitin_for_Transfer [cytoplasm] + PAS_chr4_0662_OG_M1_M9_misf_G5 [endoplasmic reticulum] => 8 Ubiquitin [cytoplasm] + PAS_chr4_0662_OG_M1_M9_misf_G6 [cytoplasm]. PAS_chr4_0662_OG_M1_M9_Survaliancecplx formation of misfoled protein_Yos9p_Hrd1p_Hrd3p, no gene assigned.
- PAS_chr4_0662_OG_M1_M9_misf_G6 [cytoplasm] => 2 N-Acetyl-D-glucosamine 1-phosphate [cytoplasm] + 8 D-Mannose [endoplasmic reticulum] + PAS_chr4_0662_misfolding [cytoplasm]. PAS chr4 0662 OG M1 M9 ERAD sec Dsk2p Rad23p Png1p Uba1p complex, no gene assigned.
- PAS_chr4_0662_OG_M1_M8_COP_coated [endoplasmic reticulum] => PAS_chr4_0662_OG_M1_M8_COP_coated [cytoplasm]. PAS_chr4_0662_OG_M1_M8_COPII_common_ERGLA_Sec12p_Sar1p_Sec23p_Sec24p_Erv29p COPII formation, no gene assigned.
- H2O [cytoplasm] + GTP [cytoplasm] + PAS_chr4_0662_OG_M1_M8_COP_coated [cytoplasm] => H+ [cytoplasm] + Phosphate [cytoplasm] + GDP [cytoplasm] + PAS_chr4_0662_OG_M1_M8 [Golgi]. PAS_chr4_0662_OG_M1_M8_COPII_common_ERGLA_Ypt1p_Uso1p_bug1p_Bet3p_Bet5p_Trs20p_Trs23p_Trs31p_Trs33p COPII fusion, no gene assigned.
- H2O [cytoplasm] + GTP [cytoplasm] + PAS_chr4_0662_OG_M1_M8_GNG_G4_GOG_G1_mature [Golgi] => H+ [cytoplasm] + Phosphate [cytoplasm] + GDP [cytoplasm] + PAS_chr4_0662_folding [cell envelope]. PAS chr4 0662 OG M1 M8 GNG G4 GOG G1 mature LDSV Arf1p Sec3p Sec5p Sec6p Sec8p Sec10p Sec15p Exo70p Exo84p Sec4p Chc1p Clc1p, no gene assigned.
- PAS_chr4_0662_folding [cell envelope] => NTP1g_no_2_fwd_complex [cytoplasm]. NTP1g_no_2_fwd_complex_formation, no gene assigned.
- PAS_chr4_0674_peptide [cytoplasm] => PAS_chr4_0674_peptide [vacuolar membrane]. Importing PAS_chr4_0674 into vm, no gene assigned.
- PAS_chr4_0674_subunit [vacuolar membrane] => PAS_chr4_0674_subunit [cytoplasm]. export PAS_chr4_0674 subunit from vm, no gene assigned.
- PAS_chr4_0688_peptide [cytoplasm] => PAS_chr4_0688_peptide [mitochondrion]. Importing PAS_chr4_0688 into m, no gene assigned.
- PAS_chr4_0688_subunit [mitochondrion] => PAS_chr4_0688_subunit [cytoplasm]. export PAS_chr4_0688 subunit from m, no gene assigned.
- PAS_chr4_0691_peptide [cytoplasm] => PAS_chr4_0691_peptide [mitochondrion]. Importing PAS_chr4_0691 into m, no gene assigned.
- PAS_chr4_0691_subunit [mitochondrion] => PAS_chr4_0691_subunit [cytoplasm]. export PAS_chr4_0691 subunit from m, no gene assigned.
- H2O [cytoplasm] + PAS_chr4_0692_translocate_3 [cytoplasm] => PAS_chr4_0692 [endoplasmic reticulum] + PAS_chr4_0692_sp [endoplasmic reticulum]. PAS_chr4_0692 Signal peptidase, no gene assigned.